One subsystem of XR_BR (itsamit/BovineGut), a genome-scale metabolic model of an organism or community that the file does not name: 26 reactions and 19 genes.
The model file names no subsystems; reactions are grouped by the subsystem or pathway that their identifiers have in BiGG, VMH, KEGG or MetaCyc, so a group may be only a fragment of its pathway.

1. ATP:pantothenate 4'-phosphotransferase, EC 2.7.1.33
   PAN + ATP ⇌ ADP + H+ + 4-phosphopantothenate  (c0br)
   Genes: fig|6666666.1104739.peg.711

2. 4 Phosphopantothenate L cysteine ligase, EC 6.3.2.5
   CTP + L-Cysteine + 4-phosphopantothenate → (R)-4'-Phosphopantothenoyl-L-cysteine + PPi + CMP + 2 H+  (c0br)
   Genes: fig|6666666.1104739.peg.712

3. N-[(R)-4'-Phosphopantothenoyl]-L-cysteine carboxy-lyase, EC 4.1.1.36
   H+ + (R)-4'-Phosphopantothenoyl-L-cysteine → CO2 + Phosphopantetheine  (c0br)
   Genes: (fig|6666666.1104739.peg.712) and (fig|6666666.1104739.peg.712)

4. ATP:pantetheine-4'-phosphate adenylyltransferase, EC 2.7.7.3
   Phosphopantetheine + ATP ⇌ PPi + Dephospho-CoA  (c0br)
   Genes: fig|6666666.1104739.peg.1566

5. ATP:dephospho-CoA 3'-phosphotransferase, EC 2.7.1.24
   Dephospho-CoA + ATP → ADP + CoA + H+  (c0br)
   Genes: fig|6666666.1104739.peg.143

6. [Acyl-carrier-protein] 4'-pantetheine-phosphohydrolase, EC 3.1.4.14
   H2O + ACP ⇌ 2 H+ + Phosphopantetheine + apo-ACP  (c0br)

7. CoA:apo-[acyl-carrier-protein] pantetheinephosphotransferase, EC 2.7.8.-, 2.7.8.7
   apo-ACP + CoA → Adenosine 3-5-bisphosphate + ACP  (c0br)
   Genes: unknown gene

8. 4 Phosphopantothenate L cysteine ligase, EC 6.3.2.5, 6.3.2.51
   ATP + L-Cysteine + 4-phosphopantothenate → PPi + AMP + 2 H+ + (R)-4'-Phosphopantothenoyl-L-cysteine  (c0br)
   Genes: fig|6666666.1104739.peg.712

9. 2,3-Dihydroxy-3-methylbutanoate:NADP+ oxidoreductase (isomerizing), EC 1.1.1.86
   NADPH + H+ + ALCTT → 2,3-Dihydroxy-isovalerate + NADP  (c0br)
   Genes: unknown gene

10. 2,3-Dihydroxy-3-methylbutanoate hydro-lyase, EC 4.2.1.9
   2,3-Dihydroxy-isovalerate → 3-Methyl-2-oxobutanoate + H2O  (c0br)
   Genes: fig|6666666.1104739.peg.798

11. 5 10 Methylenetetrahydrofolate 3 methyl 2 oxobutanoate hydroxymethyltransferase, EC 2.1.2.11
   H2O + 3-Methyl-2-oxobutanoate + 5-10-Methylenetetrahydrofolate ⇌ Tetrahydrofolate + 2-Dehydropantoate  (c0br)
   Genes: fig|6666666.1104739.peg.292

12. Pantoate NADP plus 2 oxidoreductase, EC 1.1.1.169
   Pantoate + NADP ⇌ 2-Dehydropantoate + NADPH + H+  (c0br)
   Genes: fig|6666666.1104739.peg.735 or fig|6666666.1104739.peg.735

13. Pantothenate amidohydrolase, EC 3.5.1.22
   H2O + PAN ⇌ beta-Alanine + Pantoate  (c0br)

14. ATP:pantothenate 4'-phosphotransferase, EC 2.7.1.33
   PAN + ATP ⇌ ADP + H+ + 4-phosphopantothenate  (c0pr)
   Genes: fig|6666666.670881.peg.2570 or fig|6666666.670881.peg.312

15. 4 Phosphopantothenate L cysteine ligase, EC 6.3.2.5
   CTP + L-Cysteine + 4-phosphopantothenate → (R)-4'-Phosphopantothenoyl-L-cysteine + PPi + CMP + 2 H+  (c0pr)
   Genes: fig|6666666.670881.peg.2569

16. N-[(R)-4'-Phosphopantothenoyl]-L-cysteine carboxy-lyase, EC 4.1.1.36
   H+ + (R)-4'-Phosphopantothenoyl-L-cysteine → CO2 + Phosphopantetheine  (c0pr)
   Genes: fig|6666666.670881.peg.2569 and fig|6666666.670881.peg.2569

17. ATP:pantetheine-4'-phosphate adenylyltransferase, EC 2.7.7.3
   Phosphopantetheine + ATP ⇌ PPi + Dephospho-CoA  (c0pr)
   Genes: fig|6666666.670881.peg.2586 or fig|6666666.670881.peg.441

18. ATP:dephospho-CoA 3'-phosphotransferase, EC 2.7.1.24
   Dephospho-CoA + ATP → ADP + CoA + H+  (c0pr)
   Genes: fig|6666666.670881.peg.241

19. [Acyl-carrier-protein] 4'-pantetheine-phosphohydrolase, EC 3.1.4.14
   H2O + ACP ⇌ 2 H+ + Phosphopantetheine + apo-ACP  (c0pr)

20. CoA:apo-[acyl-carrier-protein] pantetheinephosphotransferase, EC 2.7.8.-, 2.7.8.7
   apo-ACP + CoA ⇌ Adenosine 3-5-bisphosphate + ACP  (c0pr)
   Genes: fig|6666666.670881.peg.1590

21. 4 Phosphopantothenate L cysteine ligase, EC 6.3.2.5, 6.3.2.51
   ATP + L-Cysteine + 4-phosphopantothenate → PPi + AMP + 2 H+ + (R)-4'-Phosphopantothenoyl-L-cysteine  (c0pr)
   Genes: fig|6666666.670881.peg.2569

22. Pantoate NADP plus 2 oxidoreductase, EC 1.1.1.169
   Pantoate + NADP ⇌ 2-Dehydropantoate + NADPH + H+  (c0pr)
   Genes: fig|6666666.670881.peg.1209 or fig|6666666.670881.peg.1209

23. 5 10 Methylenetetrahydrofolate 3 methyl 2 oxobutanoate hydroxymethyltransferase, EC 2.1.2.11
   H2O + 3-Methyl-2-oxobutanoate + 5-10-Methylenetetrahydrofolate ⇌ Tetrahydrofolate + 2-Dehydropantoate  (c0pr)
   Genes: fig|6666666.670881.peg.2566 or fig|6666666.670881.peg.2027 or fig|6666666.670881.peg.1799

24. pyruvate:pyruvate acetaldehydetransferase (decarboxylating), EC 2.2.1.6
   2 Pyruvate + H+ → CO2 + ALCTT  (c0pr)

25. 2,3-Dihydroxy-3-methylbutanoate:NADP+ oxidoreductase (isomerizing), EC 1.1.1.86
   H+ + NADPH + ALCTT → NADP + 2,3-Dihydroxy-isovalerate  (c0pr)
   Genes: unknown gene

26. 2,3-Dihydroxy-3-methylbutanoate hydro-lyase, EC 4.2.1.9
   2,3-Dihydroxy-isovalerate → 3-Methyl-2-oxobutanoate + H2O  (c0pr)
   Genes: fig|6666666.670881.peg.1139

Subsystem: Pantothenate and CoA biosynthesis